One subsystem of AAA028G02Balanced (celawson87/reverseEcology), a genome-scale metabolic model of an organism or community that the file does not name: 4 reactions and 3 genes.

- Indoleglycerol phosphate ⇌ Glyceraldehyde3-phosphate + indol in the cytoplasm. (1S,2R)-1-C-(indol-3-yl)glycerol 3-phosphate (EC 4.1.2.8, 4.2.1.20), encoded by AAA028G02_AnnotatedGenome.CDS.2305 and AAA028G02_AnnotatedGenome.CDS.2304.
- indol + L-Serine → H2O + L-Tryptophan in the cytoplasm. L-Serine hydro-lyase (adding indoleglycerol-phosphate) (EC 4.2.1.20), encoded by AAA028G02_AnnotatedGenome.CDS.2305 and AAA028G02_AnnotatedGenome.CDS.2304.
- Indoleglycerol phosphate + L-Serine → H2O + Glyceraldehyde3-phosphate + L-Tryptophan in the cytoplasm. L-Serine hydro-lyase (adding indoleglycerol-phosphate) (EC 4.2.1.20), encoded by AAA028G02_AnnotatedGenome.CDS.2305 and AAA028G02_AnnotatedGenome.CDS.2304.
- PPi + N-5-phosphoribosyl-anthranilate → PRPP + Anthranilate in the cytoplasm. N-(5-Phospho-D-ribosyl)anthranilate:pyrophosphate (EC 2.4.2.18), encoded by AAA028G02_AnnotatedGenome.CDS.2088.

Subsystem: Auxin biosynthesis|Tryptophan synthesis